Path2Models BMID000000141207: genome-scale metabolic model of Prochlorococcus marinus subsp. pastoris (strain CCMP1986 / MED4)
Generated automatically from KEGG and MetaCyc with the SuBliMinaL Toolbox for the Path2Models project (PMID 24180668). The file also holds 830 placeholder transport steps without genes, one for each metabolite, which are not listed.

The model has 791 reactions, 1602 metabolites and 434 genes. Metabolites by compartment: intracellular 785, extracellular 784, biomass 33.
The model assigns no subsystems; reactions are grouped by the KEGG pathway of their KEGG reaction, so a group may be only a fragment of its pathway. Arrows are two-way because the pipeline did not curate directions.

Subsystems (reactions, genes):
- Purine metabolism: 66, 50
- Porphyrin and chlorophyll metabolism: 61, 46
- Pyrimidine metabolism: 60, 38
- Fatty acid biosynthesis: 44, 12
- Glycolysis / Gluconeogenesis: 38, 25
- Arginine and proline metabolism: 36, 24
- Phenylalanine, tyrosine and tryptophan biosynthesis: 29, 18
- Amino sugar and nucleotide sugar metabolism: 27, 23
- Cysteine and methionine metabolism: 27, 17
- Pyruvate metabolism: 24, 21
- Alanine, aspartate and glutamate metabolism: 24, 15
- Valine, leucine and isoleucine biosynthesis: 24, 10
- Glycine, serine and threonine metabolism: 22, 18
- Aminoacyl-tRNA biosynthesis: 22, 24
- Pentose phosphate pathway: 20, 17
- Citrate cycle (TCA cycle): 20, 12
- Carotenoid biosynthesis: 19, 6
- Carbon fixation in photosynthetic organisms: 18, 17
- Starch and sucrose metabolism: 17, 15
- Reactions with no subsystem: 17, 24
- Ubiquinone and other terpenoid-quinone biosynthesis: 17, 12
- Terpenoid backbone biosynthesis: 17, 11
- Biotin metabolism: 17, 12
- Pantothenate and CoA biosynthesis: 16, 11
- Folate biosynthesis: 16, 10
- Methane metabolism: 15, 19
- One carbon pool by folate: 15, 10
- Carbon fixation pathways in prokaryotes: 14, 20
- Glyoxylate and dicarboxylate metabolism: 14, 14
- Peptidoglycan biosynthesis: 14, 10
- Sulfur metabolism: 13, 11
- Glycerolipid metabolism: 13, 10
- Nicotinate and nicotinamide metabolism: 13, 11
- Fructose and mannose metabolism: 12, 10
- Glutathione metabolism: 12, 12
- Lysine biosynthesis: 12, 10
- Valine, leucine and isoleucine degradation: 11, 7
- Histidine metabolism: 11, 11
- Selenocompound metabolism: 10, 9
- Thiamine metabolism: 10, 10
- Nitrogen metabolism: 9, 5
- Riboflavin metabolism: 9, 6
- Biosynthesis of unsaturated fatty acids: 8, 6
- Glycerophospholipid metabolism: 7, 6
- D-Glutamine and D-glutamate metabolism: 6, 5
- Lipopolysaccharide biosynthesis: 6, 5
- Lipoic acid metabolism: 6, 4
- Streptomycin biosynthesis: 5, 7
- Chloroalkane and chloroalkene degradation: 5, 2
- Inositol phosphate metabolism: 4, 3
- Galactose metabolism: 4, 3
- C5-Branched dibasic acid metabolism: 4, 5
- beta-Alanine metabolism: 4, 3
- Tyrosine metabolism: 4, 3
- Phenylalanine metabolism: 4, 2
- Propanoate metabolism: 4, 6
- Pentose and glucuronate interconversions: 3, 3
- Ascorbate and aldarate metabolism: 3, 2
- Fatty acid degradation: 3, 3
- Cyanoamino acid metabolism: 3, 3
- Glucosinolate biosynthesis: 3, 1
- Butanoate metabolism: 3, 7
- Lysine degradation: 3, 4
- Tropane, piperidine and pyridine alkaloid biosynthesis: 3, 3
- Tryptophan metabolism: 3, 1
- Vitamin B6 metabolism: 3, 3
- Isoquinoline alkaloid biosynthesis: 2, 2
- D-Alanine metabolism: 2, 2
- Polyketide sugar unit biosynthesis: 2, 3
- Arachidonic acid metabolism: 2, 1
- Naphthalene degradation: 2, 1
- Retinol metabolism: 2, 1
- Taurine and hypotaurine metabolism: 2, 2
- Biosynthesis of siderophore group nonribosomal peptides: 1, 1
- Atrazine degradation: 1, 3
- Novobiocin biosynthesis: 1, 2
- Benzoxazinoid biosynthesis: 1, 1
- Butirosin and neomycin biosynthesis: 1, 1
- Biosynthesis of vancomycin group antibiotics: 1, 2
- Tetracycline biosynthesis: 1, 4
- Aflatoxin biosynthesis: 1, 4
- Fatty acid elongation: 1, 1
- Zeatin biosynthesis: 1, 1
- N-Glycan biosynthesis: 1, 1
- Biosynthesis of ansamycins: 1, 3
- Limonene and pinene degradation: 1, 1

Biomass reaction BIOMASS_REACTION: glycine + L-tyrosine zwitterion + L-aspartate(1-) + L-lysinium(1+) + L-threonine zwitterion + L-isoleucine zwitterion + L-leucine zwitterion + L-valine zwitterion + L-argininium(1+) + L-asparagine zwitterion + glutamate(1-) + L-glutamine zwitterion + L-proline + L-histidine zwitterion + L-alanine zwitterion + L-serine + L-cysteine zwitterion + L-methionine zwitterion + L-phenylalanine + L-tryptophan zwitterion + AMP + GMP(3-) + CMP + UMP(2-) + dAMP + dGMP(2-) + dCMP(2-) + dTMP + glycogen + ATP => ADP + phosphate + biomass